One subsystem of bin61.mdl (vicru93/Community-scale-metabolic-modelling-in-AD), a genome-scale metabolic model of an organism or community that the file does not name: 11 reactions and 23 genes.
The model file names no subsystems; reactions are grouped by the subsystem or pathway that their identifiers have in BiGG, VMH, KEGG or MetaCyc, so a group may be only a fragment of its pathway.

1. D-Glyceraldehyde-3-phosphate:NAD+ oxidoreductase(phosphorylating), EC 1.2.1.59, 1.2.1.12
   NAD + Phosphate + Glyceraldehyde3-phosphate <=> NADH + H+ + 1,3-Bisphospho-D-glycerate  (cytosol)
   Genes: bin61.fa_assembly.RAST.CDS.1706 and bin61.fa_assembly.RAST.CDS.1706_mRNA
   Rhea 10303; KEGG R01061; MetaNetX MNXR100040

2. ATP:3-phospho-D-glycerate 1-phosphotransferase, EC 2.7.2.3
   ATP + 3-Phosphoglycerate <=> ADP + 1,3-Bisphospho-D-glycerate  (cytosol)
   Genes: bin61.fa_assembly.RAST.CDS.1583 and bin61.fa_assembly.RAST.CDS.1583_mRNA
   Rhea 14804; KEGG R01512; MetaNetX MNXR141087, MNXR102538

3. GTP:oxaloacetate carboxy-lyase (adding GTP;phosphoenolpyruvate-forming), EC 4.1.1.32
   Oxaloacetate + GTP => CO2 + GDP + Phosphoenolpyruvate  (cytosol)
   Genes: bin61.fa_assembly.RAST.CDS.765 and bin61.fa_assembly.RAST.CDS.765_mRNA
   Rhea 10391; KEGG R00431; MetaNetX MNXR102487

4. D-glyceraldehyde-3-phosphate aldose-ketose-isomerase, EC 5.3.1.1
   Glyceraldehyde3-phosphate <=> Glycerone-phosphate  (cytosol)
   Genes: bin61.fa_assembly.RAST.CDS.1584_mRNA and bin61.fa_assembly.RAST.CDS.1584
   Rhea 18588; KEGG R01015; MetaNetX MNXR104918

5. glycogen synthase (ADPGlc), EC 2.4.1.21
   ADPglucose + glycogen(n-1) <=> ADP + Glycogen  (cytosol)
   Genes: bin61.fa_assembly.RAST.CDS.1728_mRNA and bin61.fa_assembly.RAST.CDS.1728
   MetaNetX MNXR135832

6. 2-Phospho-D-glycerate 2,3-phosphomutase, EC 5.4.2.11, 5.4.2.12, 5.4.2.1
   2-Phospho-D-glycerate <=> 3-Phosphoglycerate  (cytosol)
   Genes: bin61.fa_assembly.RAST.CDS.917_mRNA and bin61.fa_assembly.RAST.CDS.917
   Rhea 15904; KEGG R01518; MetaNetX MNXR102547, MNXR133115

7. Ethanol:NAD+ oxidoreductase, EC 1.1.1.1, 1.1.1.71
   NAD + Ethanol <=> NADH + H+ + Acetaldehyde  (cytosol)
   Genes: bin61.fa_assembly.RAST.CDS.81
   Rhea 25293; KEGG R00754; MetaNetX MNXR95725

8. Acetaldehyde:NADP+ oxidoreductase, EC 1.2.1.3, 1.2.1.4, 1.2.1.5
   H2O + NADP + Acetaldehyde => NADPH + Acetate + 2 H+  (cytosol)
   Genes: bin61.fa_assembly.RAST.CDS.1332_mRNA and bin61.fa_assembly.RAST.CDS.1332
   Rhea 25299, 25301; KEGG R00711; MetaNetX MNXR95750

9. Acetate:CoA ligase (AMP-forming), EC 6.2.1.1
   ATP + CoA + Acetate => PPi + AMP + Acetyl-CoA + H+  (cytosol)
   Genes: bin61.fa_assembly.RAST.CDS.1458 and bin61.fa_assembly.RAST.CDS.1458_mRNA
   Rhea 23179; KEGG R00235; MetaNetX MNXR95413

10. pyruvate:thiamin diphosphate acetaldehydetransferase (decarboxylating), EC 4.1.1.1, 1.2.4.1, 2.2.1.6
   Pyruvate + TPP + H+ => CO2 + 2-Hydroxyethyl-ThPP  (cytosol)
   Genes: (bin61.fa_assembly.RAST.CDS.1567 and bin61.fa_assembly.RAST.CDS.1567_mRNA) or (bin61.fa_assembly.RAST.CDS.1566_mRNA and bin61.fa_assembly.RAST.CDS.1566)
   KEGG R00014; MetaNetX MNXR102428

11. ATP:alpha-D-glucose 6-phosphotransferase, EC 2.7.1.1, 2.7.1.2
   ATP + ALPHA-D-GLUCOSE <=> ADP + H+ + 6-O-phosphonato-alpha-D-glucopyranose  (cytosol)
   Genes: bin61.fa_assembly.RAST.CDS.344_mRNA and bin61.fa_assembly.RAST.CDS.344
   KEGG R01786; MetaNetX MNXR100284

Genes: bin61.fa_assembly.RAST.CDS.1706, bin61.fa_assembly.RAST.CDS.1706_mRNA, bin61.fa_assembly.RAST.CDS.765, bin61.fa_assembly.RAST.CDS.765_mRNA, bin61.fa_assembly.RAST.CDS.1584_mRNA, bin61.fa_assembly.RAST.CDS.1584, bin61.fa_assembly.RAST.CDS.1728_mRNA, bin61.fa_assembly.RAST.CDS.1728, bin61.fa_assembly.RAST.CDS.1583, bin61.fa_assembly.RAST.CDS.1583_mRNA, bin61.fa_assembly.RAST.CDS.917_mRNA, bin61.fa_assembly.RAST.CDS.917, bin61.fa_assembly.RAST.CDS.81, bin61.fa_assembly.RAST.CDS.1567, bin61.fa_assembly.RAST.CDS.1567_mRNA, bin61.fa_assembly.RAST.CDS.1566_mRNA, bin61.fa_assembly.RAST.CDS.1566, bin61.fa_assembly.RAST.CDS.1458, bin61.fa_assembly.RAST.CDS.1458_mRNA, bin61.fa_assembly.RAST.CDS.1332_mRNA, bin61.fa_assembly.RAST.CDS.1332, bin61.fa_assembly.RAST.CDS.344_mRNA, bin61.fa_assembly.RAST.CDS.344

Subsystem: Glycolysis / Gluconeogenesis